AGORA2 Staphylococcus aureus M0192: Cell wall biosynthesis
Organism: Staphylococcus aureus M0192
74 reactions and 32 genes.

reaction | equation | compartment | EC | gene rule | PMID
CDPGLYCGPT: CDP-glycerol polyglycerophosphate glycerophosphotransferase | N-Acetyl-beta-D-mannosaminyl-1,4-N-acetyl-D- glucosaminyldiphosphoundecaprenol + 45 CDPglycerol <-> 45 CMP + 45 proton + Prenol-45n teichoic acid | cytosol | - | SWW_RS06810 and unknown gene | -
ALAPGPL: D-alanine-polyphosphoribitol ligase | 45 D-alanine + 45 ATP + Prenol-45n teichoic acid -> 45 AMP + 45 Water + 45 Diphosphate + Prenol-45n teichoic acid-alanine substituted | cytosol | - | SWW_RS08150 and SWW_RS08155 and SWW_RS08160 and SWW_RS08145 | -
TECAAE: Teichoic acid D-alanine substituted export | Peptidoglycan polymer (n-1 subunits) + Prenol-45n teichoic acid-alanine substituted <-> glycerol teichoic acid (n=45), linked, D-ala substituted + Undecaprenyl phosphate | cytosol | - | (SWW_RS06800 or SWW_RS12900) and (SWW_RS06795 or SWW_RS12905) | -
ACGAMT: UDP-N-acetylglucosamine:undecaprenylphosphate N-acetylglucosamine -1-phosphate transferase | UDP-N-acetyl-alpha-D-glucosamine(2-) + Undecaprenyl phosphate -> UMP + Undecaprenyl diphospho N-acetyl-glucosamine | cytosol | 2.7.8.33 | SWW_RS07345 | -
TECA4S: Minor teichoic acid synthesis (n=30) | Water + 30 UDP-N-acetyl-D-galactosamine(2-) + 30 UDPglucose <-> minor teichoic acid (acetylgalactosamine glucose phosphate, n=30) + 30 UDP + 30 UMP | cytosol | - | - | -
TEICH45: teichuronic acid n=45 unlinked GalNAc-GlcA repeated | 45 UDP-N-acetyl-D-galactosamine(2-) + 45 UDP-D-glucuronate <-> 45 proton + teichuronic acid (GlcA + GalNac, 45 repeating unit) + 45 UDP + 45 UMP | cytosol | - | unknown gene and SWW_RS04355 and unknown genes | -
PAPPT2: phospho-N-acetylmuramoyl-pentapeptide-transferase (gamma-glutamate) | UDP-N-acetylmuramoyl-L-alanyl-gamma-D-glutamyl-L-lysyl-D-alanyl-D-alanine + Undecaprenyl phosphate -> Undecaprenyl-diphospho-N-acetylmuramoyl-L-alanyl-gamma-D-glutamyl-L-lysyl-D-alanyl-D-alanine + UMP | cytosol | 2.7.8.13 | SWW_RS09370 | -
UAGPT2: UDP-N-acetylglucosamine-N-acetylmuramyl-(pentapeptide)pyrophosphoryl-undecaprenol N-acetylglucosamine transferase | Undecaprenyl-diphospho-N-acetylmuramoyl-L-alanyl-gamma-D-glutamyl-L-lysyl-D-alanyl-D-alanine + UDP-N-acetyl-alpha-D-glucosamine(2-) -> proton + Undecaprenyl-diphospho-N-acetylmuramoyl-(N-acetylglucosamine)-L-alanyl-gamma-D-glutamyl-L-lysyl-D-alanyl-D-alanine + UDP | cytosol | 2.4.1.227 | SWW_RS10540 | -
GLNSP2: glutamine synthetase (uaaGgla) | ATP + Ammonium + Undecaprenyl-diphospho-N-acetylmuramoyl-(N-acetylglucosamine)-L-alanyl-gamma-D-glutamyl-L-lysyl-D-alanyl-D-alanine -> ADP + proton + hydrogenphosphate + Undecaprenyl-diphospho-N-acetylmuramoyl-(N-acetylglucosamine)-L-alanyl-D-isoglutaminyl-L-lysyl-D-alanyl-D-alanine | cytosol | 6.3.1.2 | SWW_RS10000 | -
PAPPT3: phospho-N-acetylmuramoyl-pentapeptide-transferase (meso-2,6-diaminopimelate) | Undecaprenyl phosphate + UDP-N-acetylmuramoyl-L-alanyl-D-glutamyl-meso-2,6-diaminopimeloyl-D-alanyl-D-alanine -> Undecaprenyl-diphospho-N-acetylmuramoyl-L-alanyl-D-glutamyl-meso-2,6-diaminopimeloyl-D-alanyl-D-alanine + UMP | cytosol | 2.7.8.13 | SWW_RS09370 | -
UAGPT3: UDP-N-acetylglucosamine-N-acetylmuramyl-(pentapeptide)pyrophosphoryl-undecaprenol N-acetylglucosamine transferase | UDP-N-acetyl-alpha-D-glucosamine(2-) + Undecaprenyl-diphospho-N-acetylmuramoyl-L-alanyl-D-glutamyl-meso-2,6-diaminopimeloyl-D-alanyl-D-alanine -> proton + Undecaprenyl-diphospho-N-acetylmuramoyl-(N-acetylglucosamine)-L-ala-D-glu-meso-2,6-diaminopimeloyl-D-ala-D-ala + UDP | cytosol | 2.4.1.227 | SWW_RS10540 | -
GLNSP3: glutamine synthetase (uaagmda) | ATP + Ammonium + Undecaprenyl-diphospho-N-acetylmuramoyl-(N-acetylglucosamine)-L-ala-D-glu-meso-2,6-diaminopimeloyl-D-ala-D-ala -> ADP + proton + hydrogenphosphate + Undecaprenyl-diphospho-N-acetylmuramoyl-(N-acetylglucosamine)-L-alanyl-D-glutaminyl-meso-2,6-diaminopimeloyl-D-alanyl-D-alanine | cytosol | 6.3.1.2 | SWW_RS10000 | -
PEPGLY: Peptidoglycan subunit synthesis | Peptidoglycan polymer (n-1 subunits) + proton + Undecaprenyl-diphospho-N-acetylmuramoyl-(N-acetylglucosamine)-L-ala-D-glu-meso-2,6-diaminopimeloyl-D-ala-D-ala -> Peptidoglycan polymer (n subunits) + Carbon dioxide + Undecaprenyl diphosphate | cytosol | - | SWW_RS10690 or SWW_RS12040 | -
UDCPDP: undecaprenyl-diphosphatase | Water + Undecaprenyl diphosphate -> proton + hydrogenphosphate + Undecaprenyl phosphate | cytosol | 3.6.1.27 | SWW_RS07030 | -
TECAGE: Teichoic acid glucose substituted export | Peptidoglycan polymer (n-1 subunits) + Prenol-45n teichoic acid-glucose substituted <-> glycerol teichoic acid (n=45), linked, glucose substituted + Undecaprenyl phosphate | cytosol | - | (SWW_RS12905 or SWW_RS06795) and (SWW_RS06800 or SWW_RS12900) | -
TECAUE: Teichoic acid unsubstituted export | Peptidoglycan polymer (n-1 subunits) + Prenol-45n teichoic acid <-> glycerol teichoic acid (n=45), linked, unsubstituted + Undecaprenyl phosphate | cytosol | - | (SWW_RS12905 or SWW_RS06795) and (SWW_RS12900 or SWW_RS06800) | -
PGPGT: Polyglycerol-phosphate alpha-glucosyltransferase | Prenol-45n teichoic acid + 45 UDPglucose <-> 45 proton + Prenol-45n teichoic acid-glucose substituted + 45 UDP | cytosol | - | SWW_RS06440 or SWW_RS17535 or SWW_RS06445 | -
G1PACT: glucosamine-1-phosphate N-acetyltransferase | Acetyl-CoA + D-Glucosamine 1-phosphate -> N-Acetyl-D-glucosamine 1-phosphate + Coenzyme A + proton | cytosol | 2.3.1.157 | 1157014.3.417_5_4.peg | -
GLNSP1: glutamine synthetase (uaaAgld) | ATP + Ammonium + Undecaprenyl-diphospho-N-acetylmuramoyl-(N-acetylglucosamine)-L-alanyl-D-glutamyl-L-lysyl-D-alanyl-D-alanine -> ADP + proton + hydrogenphosphate + Undecaprenyl-diphospho-N-acetylmuramoyl-(N-acetylglucosamine)-L-alanyl-D-glutaminyl-L-lysyl-D-alanyl-D-alanine | cytosol | 6.3.1.2 | SWW_RS10000 | -
HDG3PACT: Hexadecanoyl(palmitoyl)-glycerol-3-phosphate O-acyltransferase | Glycerol 3-phosphate + fa6coa,Iso-C16:0 CoA Isohexadecanoyl-CoA <-> 1-hexadecanoyl-sn-glycerol 3-phosphate + Coenzyme A | cytosol | - | SWW_RS09600 and SWW_RS10225 | -
IHDUDPMG: isoheptadecanoyl-UDP-glucosyltransferase (monoglucosyl) | 1,2-Diisoheptadecanoyl-sn-glycerol + UDPglucose <-> proton + Monoglucosyl-1,2 diisoheptadecanoylglycerol + UDP | cytosol | - | SWW_RS08560 | -
IHDUDPG: isoheptadecanoyl-UDP-glucosyltransferase (diglucosyl) | Monoglucosyl-1,2 diisoheptadecanoylglycerol + UDPglucose <-> Diglucosyl-1,2 diisoheptadecanoylglycerol + proton + UDP | cytosol | - | SWW_RS08560 | -
TECA1SI17: isoheptadecanoyl-lipoteichoic acid synthesis (n=24), linked, unsubstituted | 24 CDPglycerol + Diglucosyl-1,2 diisoheptadecanoylglycerol <-> 24 CMP + 24 proton + Isoheptadecanoyllipoteichoic acid (n=24), linked, unsubstituted | cytosol | 2.7.8.12 | - | -
TECA2SI17: Isoheptadecanoyl-lipoteichoic acid synthesis n=24 linked glucose substituted | Isoheptadecanoyllipoteichoic acid (n=24), linked, unsubstituted + 24 UDPglucose <-> 24 proton + Isoheptadecanoyllipoteichoic acid (n=24), linked, glucose substituted + 24 UDP | cytosol | - | SWW_RS06445 or SWW_RS06440 or SWW_RS17535 | -
TECA3SI17: Isoheptadecanoyl-lipoteichoic acid synthesis n=24 unlinked D-alanine substituted | 24 D-alanine + 24 ATP + Isoheptadecanoyllipoteichoic acid (n=24), linked, unsubstituted -> 24 AMP + 24 Water + Isoheptadecanoyllipoteichoic acid (n=24), linked, D-alanine substituted + 24 Diphosphate | cytosol | - | SWW_RS08160 | -
TECA5SI17: isoheptadecanoyl-lipoteichoic acid synthesis (n=24), linked, N-acetylglucosamine substituted | Isoheptadecanoyllipoteichoic acid (n=24), linked, unsubstituted + 24 UDP-N-acetyl-alpha-D-glucosamine(2-) <-> 24 proton + Isoheptadecanoyllipoteichoic acid (n=24), linked, N-acetyl-D-glucosamine + 24 UDP | cytosol | 2.7.8.- | SWW_RS07345 | -
IPDUDPMG: isopentadecanoyl-UDP-glucosyltransferase (monoglucosyl) | 1,2-Diisopentadecanoyl-sn-glycerol + UDPglucose <-> proton + Monoglucosyl-1,2 diisopentadecanoylglycerol + UDP | cytosol | - | SWW_RS08560 | -
IPDUDPG: isopentadecanoyl-UDP-glucosyltransferase (diglucosyl) | Monoglucosyl-1,2 diisopentadecanoylglycerol + UDPglucose <-> Diglucosyl-1,2 diisopentadecanoylglycerol + proton + UDP | cytosol | - | SWW_RS08560 | -
ITDUDPMG: isotetradecanoyl-UDP-glucosyltransferase (monoglucosyl) | 1,2-Diisotetradecanoyl-sn-glycerol + UDPglucose <-> proton + Monoglucosyl-1,2 diisotetradecanoylglycerol + UDP | cytosol | - | SWW_RS08560 | -
ITDUDPG: isotetradecanoyl-UDP-glucosyltransferase (diglucosyl) | Monoglucosyl-1,2 diisotetradecanoylglycerol + UDPglucose <-> Diglucosyl-1,2 diisotetradecanoylglycerol + proton + UDP | cytosol | - | SWW_RS08560 | -
IXDUDPMG: isohexadecanoyl-UDP-glucosyltransferase (monoglucosyl) | 1,2-Diisohexadecanoyl-sn-glycerol + UDPglucose <-> proton + Monoglucosyl-1,2 diisohexadecanoylglycerol + UDP | cytosol | - | SWW_RS08560 | -
IXDUDPG: isohexadecanoyl-UDP-glucosyltransferase (diglucosyl) | Monoglucosyl-1,2 diisohexadecanoylglycerol + UDPglucose <-> Diglucosyl-1,2 diisohexadecanoylglycerol + proton + UDP | cytosol | - | SWW_RS08560 | -
MUDPMGT: Myristoyl-UDP-glucosyltransferase monoglucosyl | 1,2-Diacyl-sn-glycerol (ditetradecanoyl, n-C14:0) + UDPglucose <-> proton + Monoglucosyl-1,2 dimyristoylglycerol + UDP | cytosol | - | SWW_RS08560 | -
MUDPDGT: Myristoyl-UDP-glucosyltransferase diglucosyl | Monoglucosyl-1,2 dimyristoylglycerol + UDPglucose <-> Diglucosyl-1,2 dimyristoylglycerol + proton + UDP | cytosol | - | SWW_RS08560 | -
PGAMT: phosphoglucosamine mutase | D-Glucosamine 1-phosphate <-> D-Glucosamine 6-phosphate | cytosol | 5.4.2.10 | 1157014.3.2026_3.peg or 1157014.3.2353_3.peg | -
PUDPMGT: Palmitoyl-UDP-glucosyltransferase monoglucosyl | 1,2-Diacyl-sn-glycerol (dihexadecanoyl, n-C16:0) + UDPglucose <-> proton + Monoglucosyl-1,2 dipalmitoylglycerol + UDP | cytosol | - | SWW_RS08560 | -
PUDPDGT: Palmitoyl-UDP-glucosyltransferase diglucosyl | Monoglucosyl-1,2 dipalmitoylglycerol + UDPglucose <-> Diglucosyl-1,2 dipalmitoylglycerol + proton + UDP | cytosol | - | SWW_RS08560 | -
SGAT: Stearoyl-glycerol-3-phosphate O-acyltransferase | Glycerol 3-phosphate + Stearoyl-CoA (n-C18:0CoA) -> 1-octadecanoyl-sn-glycerol 3-phosphate + Coenzyme A | cytosol | - | SWW_RS10225 and SWW_RS09600 | -
SUDPMGT: Stearoyl-UDP-glucosyltransferase monoglucosyl | 1,2-Diacyl-sn-glycerol (dioctadecanoyl, n-C18:0) + UDPglucose -> proton + Monoglucosyl-1,2 distearoylglycerol + UDP | cytosol | - | SWW_RS08560 | -
SUDPDGT: Stearoyl-UDP-glucosyltransferase diglucosyl | Monoglucosyl-1,2 distearoylglycerol + UDPglucose -> Diglucosyl-1,2 distearoylglycerol + proton + UDP | cytosol | - | SWW_RS08560 | -
TECA1S180: stearoyl-lipoteichoic acid synthesis (n=24), linked, unsubstituted | 24 CDPglycerol + Diglucosyl-1,2 distearoylglycerol <-> 24 CMP + 24 proton + Stearoyllipoteichoic acid (n=24), linked, unsubstituted | cytosol | 2.7.8.12 | - | -
TECA2S180: Stearoyl-lipoteichoic acsd synthesis n=24 linked glucose substituted | Stearoyllipoteichoic acid (n=24), linked, unsubstituted + 24 UDPglucose <-> 24 proton + Stearoyllipoteichoic acid (n=24), linked, glucose substituted + 24 UDP | cytosol | - | SWW_RS06445 or SWW_RS17535 or SWW_RS06440 | -
TECA3S180: Stearoyl-lipoteichoic acid synthesis n=24 unlinked D-alanine substituted | 24 D-alanine + 24 ATP + Stearoyllipoteichoic acid (n=24), linked, unsubstituted -> 24 AMP + 24 Water + 24 Diphosphate + Stearoyllipoteichoic acid (n=24), linked, D-alanine substituted | cytosol | - | SWW_RS08160 | -
TECA5S180: stearoyl-lipoteichoic acid synthesis (n=24), linked, N-acetylglucosamine substituted | Stearoyllipoteichoic acid (n=24), linked, unsubstituted + 24 UDP-N-acetyl-alpha-D-glucosamine(2-) <-> 24 proton + Stearoyllipoteichoic acid (n=24), linked, N-acetyl-D-glucosamine + 24 UDP | cytosol | 2.7.8.- | SWW_RS07345 | -
TDG3PACT: Tetradecanoyl-CoA(myristoyl)-glycerol-3-phosphate O-acyltransferase | Glycerol 3-phosphate + Tetradecanoyl-CoA (n-C14:0CoA) <-> 1-tetradecanoyl-sn-glycerol 3-phosphate + Coenzyme A | cytosol | - | SWW_RS09600 and SWW_RS10225 | -
TECA1SAI17: anteisoheptadecanoyl-lipoteichoic acid synthesis (n=24), linked, unsubstituted | 24 CDPglycerol + Diglucosyl-1,2 dianteisoheptadecanoylglycerol <-> Anteisoheptadecanoyllipoteichoic acid (n=24), linked, unsubstituted + 24 CMP + 24 proton | cytosol | 2.7.8.12 | - | -
TECA2SAI17: Anteisoheptadecanoyl-lipoteichoic acid synthesis n=24 linked glucose substituted | Anteisoheptadecanoyllipoteichoic acid (n=24), linked, unsubstituted + 24 UDPglucose <-> Anteisoheptadecanoyllipoteichoic acid (n=24), linked, glucose substituted + 24 proton + 24 UDP | cytosol | - | SWW_RS06445 or SWW_RS06440 or SWW_RS17535 | -
TECA3SAI17: Anteisoheptadecanoyl-lipoteichoic acid synthesis n=24 unlinked D-alanine substituted | Anteisoheptadecanoyllipoteichoic acid (n=24), linked, unsubstituted + 24 D-alanine + 24 ATP -> Anteisoheptadecanoyllipoteichoic acid (n=24), linked, D-alanine substituted + 24 AMP + 24 Water + 24 Diphosphate | cytosol | - | SWW_RS08160 | -
TECA5SAI17: anteisoheptadecanoyl-lipoteichoic acid synthesis (n=24), linked, N-acetylglucosamine substituted | Anteisoheptadecanoyllipoteichoic acid (n=24), linked, unsubstituted + 24 UDP-N-acetyl-alpha-D-glucosamine(2-) <-> Anteisoheptadecanoyllipoteichoic acid (n=24), linked, N-acetyl-D-glucosamine + 24 proton + 24 UDP | cytosol | 2.7.8.- | SWW_RS07345 | -
TECA2S140: Myristoyl-lipoteichoic acid synthesis n=24 linked glucose substituted | Myristoyllipoteichoic acid (n=24), linked, unsubstituted + 24 UDPglucose <-> 24 proton + Myristoyllipoteichoic acid (n=24), linked, glucose substituted + 24 UDP | cytosol | - | SWW_RS06445 or SWW_RS06440 or SWW_RS17535 | -
TECA2S160: Palmitoyl-lipoteichoic acid synthesis n=24 linked glucose substituted | Palmitoyllipoteichoic acid (n=24), linked, unsubstituted + 24 UDPglucose <-> 24 proton + Palmitoyllipoteichoic acid (n=24), linked, glucose substituted + 24 UDP | cytosol | - | SWW_RS17535 or SWW_RS06440 or SWW_RS06445 | -
TECA2SAI15: Anteisopentadecanoyl-lipoteichoic acid synthesis n=24 linked glucose substituted | Anteisopentadecanoyllipoteichoic acid (n=24), linked, unsubstituted + 24 UDPglucose <-> Anteisopentadecanoyllipoteichoic acid (n=24), linked, glucose substituted + 24 proton + 24 UDP | cytosol | - | SWW_RS06445 or SWW_RS17535 or SWW_RS06440 | -
TECA2SI14: Isotetradecanoyl-lipoteichoic acid synthesis n=24 linked glucose substituted | Isotetradecanoyllipoteichoic acid (n=24), linked, unsubstituted + 24 UDPglucose <-> 24 proton + Isotetradecanoyllipoteichoic acid (n=24), linked, glucose substituted + 24 UDP | cytosol | - | SWW_RS17535 or SWW_RS06440 or SWW_RS06445 | -
TECA2SI15: Isopentadecanoyl-lipoteichoic acid synthesis n=24 linked glucose substituted | Isopentadecanoyllipoteichoic acid (n=24), linked, unsubstituted + 24 UDPglucose <-> 24 proton + Isopentadecanoyllipoteichoic acid (n=24), linked, glucose substituted + 24 UDP | cytosol | - | SWW_RS06440 or SWW_RS17535 or SWW_RS06445 | -
TECA2SI16: Isohexadecanoyl-lipoteichoic acid synthesis n=24 linked glucose substituted | Isohexadecanoyllipoteichoic acid (n=24), linked, unsubstituted + 24 UDPglucose <-> 24 proton + Isohexadecanoyllipoteichoic acid (n=24), linked, glucose substituted + 24 UDP | cytosol | - | SWW_RS06445 or SWW_RS06440 or SWW_RS17535 | -
TECA3S140: Myristoyl-lipoteichoic acid synthesis n=24 unlinked D-alanine substituted | 24 D-alanine + 24 ATP + Myristoyllipoteichoic acid (n=24), linked, unsubstituted -> 24 AMP + 24 Water + Myristoyllipoteichoic acid (n=24), linked, D-alanine substituted + 24 Diphosphate | cytosol | - | SWW_RS08160 | -
TECA3S160: Palmitoyl-lipoteichoic acid synthesis n=24 unlinked D-alanine substituted | 24 D-alanine + 24 ATP + Palmitoyllipoteichoic acid (n=24), linked, unsubstituted -> 24 AMP + 24 Water + Palmitoyllipoteichoic acid (n=24), linked, D-alanine substituted + 24 Diphosphate | cytosol | - | SWW_RS08160 | -
TECA3SAI15: Anteisopentadecanoyl-lipoteichoic acid synthesis n=24 unlinked D-alanine substituted | Anteisopentadecanoyllipoteichoic acid (n=24), linked, unsubstituted + 24 D-alanine + 24 ATP -> Anteisopentadecanoyllipoteichoic acid (n=24), linked, D-alanine substituted + 24 AMP + 24 Water + 24 Diphosphate | cytosol | - | SWW_RS08160 | -
TECA3SI14: Isotetradecanoyl-lipoteichoic acid synthesis n=24 unlinked D-alanine substituted | 24 D-alanine + 24 ATP + Isotetradecanoyllipoteichoic acid (n=24), linked, unsubstituted -> 24 AMP + 24 Water + Isotetradecanoyllipoteichoic acid (n=24), linked, D-alanine substituted + 24 Diphosphate | cytosol | - | SWW_RS08160 | -
TECA3SI15: Isopentadecanoyl-lipoteichoic acid synthesis n=24 unlinked D-alanine substituted | 24 D-alanine + 24 ATP + Isopentadecanoyllipoteichoic acid (n=24), linked, unsubstituted -> 24 AMP + 24 Water + Isopentadecanoyllipoteichoic acid (n=24), linked, D-alanine substituted + 24 Diphosphate | cytosol | - | SWW_RS08160 | -
TECA3SI16: Isohexadecanoyl-lipoteichoic acid synthesis n=24 unlinked D-alanine substituted | 24 D-alanine + 24 ATP + Isohexadecanoyllipoteichoic acid (n=24), linked, unsubstituted -> 24 AMP + 24 Water + Isohexadecanoyllipoteichoic acid (n=24), linked, D-alanine substituted + 24 Diphosphate | cytosol | - | SWW_RS08160 | -
TECA5S140: myristoyl-lipoteichoic acid synthesis (n=24), linked, N-acetylglucosamine substituted | Myristoyllipoteichoic acid (n=24), linked, unsubstituted + 24 UDP-N-acetyl-alpha-D-glucosamine(2-) <-> 24 proton + Myristoyllipoteichoic acid (n=24), linked, N-acetyl-D-glucosamine + 24 UDP | cytosol | 2.7.8.- | SWW_RS07345 | -
TECA5S160: palmitoyl-lipoteichoic acid synthesis (n=24), linked, N-acetylglucosamine substituted | Palmitoyllipoteichoic acid (n=24), linked, unsubstituted + 24 UDP-N-acetyl-alpha-D-glucosamine(2-) <-> 24 proton + Palmitoyllipoteichoic acid (n=24), linked, N-acetyl-D-glucosamine + 24 UDP | cytosol | 2.7.8.- | SWW_RS07345 | -
TECA5SAI15: anteisopentadecanoyl-lipoteichoic acid synthesis (n=24), linked, N-acetylglucosamine substituted | Anteisopentadecanoyllipoteichoic acid (n=24), linked, unsubstituted + 24 UDP-N-acetyl-alpha-D-glucosamine(2-) <-> Anteisopentadecanoyllipoteichoic acid (n=24), linked, N-acetyl-D-glucosamine + 24 proton + 24 UDP | cytosol | 2.7.8.- | SWW_RS07345 | -
TECA5SI14: isotetradecanoyl-lipoteichoic acid synthesis (n=24), linked, N-acetylglucosamine substituted | Isotetradecanoyllipoteichoic acid (n=24), linked, unsubstituted + 24 UDP-N-acetyl-alpha-D-glucosamine(2-) <-> 24 proton + Isotetradecanoyllipoteichoic acid (n=24), linked, N-acetyl-D-glucosamine + 24 UDP | cytosol | 2.7.8.- | SWW_RS07345 | -
TECA5SI15: isopentadecanoyl-lipoteichoic acid synthesis (n=24), linked, N-acetylglucosamine substituted | Isopentadecanoyllipoteichoic acid (n=24), linked, unsubstituted + 24 UDP-N-acetyl-alpha-D-glucosamine(2-) <-> 24 proton + Isopentadecanoyllipoteichoic acid (n=24), linked, N-acetyl-D-glucosamine + 24 UDP | cytosol | 2.7.8.- | SWW_RS07345 | -
TECA5SI16: isohexadecanoyl-lipoteichoic acid synthesis (n=24), linked, N-acetylglucosamine substituted | Isohexadecanoyllipoteichoic acid (n=24), linked, unsubstituted + 24 UDP-N-acetyl-alpha-D-glucosamine(2-) <-> 24 proton + Isohexadecanoyllipoteichoic acid (n=24), linked, N-acetyl-D-glucosamine + 24 UDP | cytosol | 2.7.8.- | SWW_RS07345 | -
UAPGR: UDP-N-acetylenolpyruvoylglucosamine reductase | proton + Nicotinamide adenine dinucleotide phosphate - reduced + UDP-N-acetyl-3-O-(1-carboxyvinyl)-D-glucosamine -> Nicotinamide adenine dinucleotide phosphate + UDP-N-acetylmuramate | cytosol | 1.1.1.158 | SWW_RS07300 | -
UAMAS: UDP-N-acetylmuramoyl-L-alanine synthetase | L-alanine + ATP + UDP-N-acetylmuramate -> ADP + proton + hydrogenphosphate + UDP-N-acetylmuramoyl-L-alanine | cytosol | 6.3.2.8 | SWW_RS12090 | -
UAMAGS: UDP-N-acetylmuramoyl-L-alanyl-D-glutamate synthetase | ATP + D-Glutamate + UDP-N-acetylmuramoyl-L-alanine -> ADP + proton + hydrogenphosphate + UDP-N-acetylmuramoyl-L-alanyl-D-glutamate | cytosol | 6.3.2.9 | SWW_RS09375 | -
UAAGDS: UDP-N-acetylmuramoyl-L-alanyl-D-glutamyl-meso-2,6-diaminopimelate synthetase | meso-2,6-Diaminoheptanedioate + ATP + UDP-N-acetylmuramoyl-L-alanyl-D-glutamate -> ADP + proton + hydrogenphosphate + UDP-N-acetylmuramoyl-L-alanyl-D-gamma-glutamyl-meso-2,6-diaminopimelate | cytosol | 6.3.2.13 | - | -
UGMDDS: UDP-N-acetylmuramoyl-L-alanyl-D-glutamyl-meso-2,6-diaminopimeloyl-D-alanyl-D-alanine synthetase | D-Alanyl-D-alanine + ATP + UDP-N-acetylmuramoyl-L-alanyl-D-gamma-glutamyl-meso-2,6-diaminopimelate -> ADP + proton + hydrogenphosphate + UDP-N-acetylmuramoyl-L-alanyl-D-glutamyl-meso-2,6-diaminopimeloyl-D-alanyl-D-alanine | cytosol | 6.3.2.15 | - | -
UDCPDPS: Undecaprenyl diphosphate synthase | Farnesyl diphosphate + 8 Isopentenyl diphosphate -> 8 Diphosphate + Undecaprenyl diphosphate | cytosol | 2.5.1.31 | SWW_RS09760 | -
URFGTT | 2-Octaprenyl-6-methoxy-1,4-benzoquinone + S-Adenosyl-L-methionine -> 2-Octaprenyl-3-methyl-6-methoxy-1,4-benzoquinone + S-Adenosyl-L-homocysteine + proton | cytosol | 2.1.1.- | 1157014.3.1364_13.peg or 1157014.3.212_13.peg | -